KBase model GCF_000214155.1: Glycolysis / Gluconeogenesis
Organism: Mycobacterium sinensis
17 reactions and 45 genes.
The model file names no subsystems; reactions are grouped by the subsystem or pathway that their identifiers have in BiGG, VMH, KEGG or MetaCyc, so a group may be only a fragment of its pathway.

1. D-Glyceraldehyde-3-phosphate:NAD+ oxidoreductase(phosphorylating), EC 1.2.1.12, 1.2.1.59
   NAD + Phosphate + Glyceraldehyde3-phosphate ⇌ NADH + H+ + 1,3-Bisphospho-D-glycerate  (cytosol)
   Genes: JDM601_RS11450

2. ATP:3-phospho-D-glycerate 1-phosphotransferase, EC 2.7.2.3
   ATP + 3-Phosphoglycerate ⇌ ADP + 1,3-Bisphospho-D-glycerate  (cytosol)
   Genes: JDM601_RS11445

3. 3-Phospho-D-glyceroyl phosphate phosphohydrolase, EC 3.6.1.7
   H2O + 1,3-Bisphospho-D-glycerate → Phosphate + H+ + 3-Phosphoglycerate  (cytosol)
   Genes: JDM601_RS13320

4. 2-Phospho-D-glycerate 2,3-phosphomutase, EC 5.4.2.1, 5.4.2.11, 5.4.2.12
   2-Phospho-D-glycerate ⇌ 3-Phosphoglycerate  (cytosol)
   Genes: JDM601_RS02370 and JDM601_RS07535

5. GTP:oxaloacetate carboxy-lyase (adding GTP;phosphoenolpyruvate-forming), EC 4.1.1.32
   Oxaloacetate + GTP → CO2 + GDP + Phosphoenolpyruvate  (cytosol)
   Genes: JDM601_RS00865

6. ATP:pyruvate 2-O-phosphotransferase, EC 2.7.1.40
   ATP + Pyruvate ⇌ ADP + Phosphoenolpyruvate + H+  (cytosol)
   Genes: JDM601_RS10730

7. 2-phospho-D-glycerate hydro-lyase (phosphoenolpyruvate-forming), EC 4.2.1.11
   2-Phospho-D-glycerate ⇌ H2O + Phosphoenolpyruvate  (cytosol)
   Genes: JDM601_RS04990

8. (S)-Lactate:NAD+ oxidoreductase, EC 1.1.1.27
   NAD + L-Lactate ⇌ NADH + Pyruvate + H+  (cytosol)
   Genes: JDM601_RS09900

9. pyruvate:thiamin diphosphate acetaldehydetransferase (decarboxylating), EC 1.2.4.1, 2.2.1.6, 4.1.1.1
   Pyruvate + TPP + H+ → CO2 + 2-Hydroxyethyl-ThPP  (cytosol)
   Genes: (JDM601_RS13690 and JDM601_RS13685) or JDM601_RS08370

10. 2-(alpha-Hydroxyethyl)thiamine diphosphate:lipoamide, EC 1.2.4.1
   Lipoamide + 2-Hydroxyethyl-ThPP ⇌ TPP + S-Acetyldihydrolipoamide  (cytosol)
   Genes: JDM601_RS08370

11. D-glyceraldehyde-3-phosphate aldose-ketose-isomerase, EC 5.3.1.1
   Glyceraldehyde3-phosphate ⇌ Glycerone-phosphate  (cytosol)
   Genes: JDM601_RS11440

12. Ethanol:NAD+ oxidoreductase, EC 1.1.1.1, 1.1.1.71
   NAD + Ethanol ⇌ NADH + H+ + Acetaldehyde  (cytosol)
   Genes: JDM601_RS11820 and JDM601_RS12015 and JDM601_RS13955 and JDM601_RS18050 and JDM601_RS00555 and JDM601_RS00575 and JDM601_RS00740 and JDM601_RS09850

13. Acetaldehyde:NAD+ oxidoreductase, EC 1.2.1.3, 1.2.1.5
   H2O + NAD + Acetaldehyde → NADH + Acetate + 2 H+  (cytosol)
   Genes: JDM601_RS20950 and JDM601_RS02060 and JDM601_RS02210 and JDM601_RS16825 and JDM601_RS02190 and JDM601_RS05620 and JDM601_RS19085 and JDM601_RS17600 and JDM601_RS00965 and JDM601_RS17400 and JDM601_RS16850 and JDM601_RS02055 and JDM601_RS21150 and JDM601_RS19015 and JDM601_RS18225 and JDM601_RS21255 and JDM601_RS17560 and JDM601_RS18655 and JDM601_RS00475 and JDM601_RS17260 and JDM601_RS18000

14. Acetate:CoA ligase (AMP-forming), EC 6.2.1.1
   ATP + CoA + Acetate ⇌ PPi + AMP + Acetyl-CoA + H+  (cytosol)
   Genes: JDM601_RS19700

15. alpha-D-Glucose 6-phosphate ketol-isomerase, EC 5.1.3.15, 5.3.1.9
   D-glucose-6-phosphate ⇌ beta-D-Glucose 6-phosphate  (cytosol)
   Genes: JDM601_RS04500

16. beta-D-Glucose 6-phosphate ketol-isomerase, EC 5.3.1.9
   beta-D-Glucose 6-phosphate ⇌ D-fructose-6-phosphate  (cytosol)
   Genes: JDM601_RS04500

17. D-glucose 1-epimerase, EC 5.1.3.3
   D-Glucose ⇌ beta-D-Glucose  (cytosol)
   Genes: JDM601_RS01710